AGORA2 Klebsiella pneumoniae subsp pneumoniae KPNIH18: Phenylpropanoid biosynthesis
Organism: Klebsiella pneumoniae subsp pneumoniae KPNIH18
4 reactions and 2 genes.
Reactions are grouped by the subsystem they have in other AGORA2 strains.

1. Coniferyl aldehyde:NADP oxidoreductase
   Coniferaldehyde + Water + Nicotinamide adenine dinucleotide phosphate <=> Ferulate + 2 proton + Nicotinamide adenine dinucleotide phosphate - reduced  (cytoplasm)
   Genes: KPNIH18_RS14805 or WP_002910404.1

2. Coniferyl aldehyde:NAD oxidoreductase
   Coniferaldehyde + Water + Nicotinamide adenine dinucleotide <=> Ferulate + 2 proton + Nicotinamide adenine dinucleotide - reduced  (cytoplasm)
   Genes: WP_002910404.1 or KPNIH18_RS14805

3. sinapoyl aldehyde:NADP oxidoreductase
   Water + Nicotinamide adenine dinucleotide phosphate + Sinapaldehyde <=> 2 proton + Nicotinamide adenine dinucleotide phosphate - reduced + Sinapate  (cytoplasm)
   Genes: KPNIH18_RS14805 or WP_002910404.1

4. sinapoyl aldehyde:NAD oxidoreductase
   Water + Nicotinamide adenine dinucleotide + Sinapaldehyde <=> 2 proton + Nicotinamide adenine dinucleotide - reduced + Sinapate  (cytoplasm)
   Genes: KPNIH18_RS14805 or WP_002910404.1